A KEGG organism pathway
Organism: Chlamydia trachomatis C/TW-3 (Prokaryotes > Bacteria > Chlamydiota > Chlamydia)
The steps and any description are KEGG's general ones. This genome's genes are matched to them by orthology.

## Reactions
* 5'-Methylthioadenosine => S-Methyl-5-thio-D-ribose 1-phosphate. 5'-Methylthioadenosine + Orthophosphate <=> Adenine + S-Methyl-5-thio-D-ribose 1-phosphate (R01402, EC 2.4.2.28). Catalysed by purine-nucleoside/S-methyl-5'-thioadenosine phosphorylase / adenosine deaminase: CTW3_00305.
* L-Aspartate => 4-Phospho-L-aspartate. ATP + L-Aspartate <=> ADP + 4-Phospho-L-aspartate (R00480, EC 2.7.2.4). Catalysed by aspartate kinase: CTW3_01985.
* 4-Phospho-L-aspartate => L-Aspartate 4-semialdehyde. L-Aspartate 4-semialdehyde + Orthophosphate + NADP+ <=> 4-Phospho-L-aspartate + NADPH + H+ (R02291, EC 1.2.1.11). Catalysed by aspartate-semialdehyde dehydrogenase: CTW3_01990.
* 3-Sulfino-L-alanine => 3-Sulfinylpyruvate. 3-Sulfino-L-alanine + 2-Oxoglutarate <=> 3-Sulfinylpyruvate + L-Glutamate (R02619, EC 2.6.1.1). Catalysed by aspartate aminotransferase: CTW3_03520.
* L-Cysteine <=> Mercaptopyruvate. L-Cysteine + 2-Oxoglutarate <=> Mercaptopyruvate + Glutamate (R00896, EC 2.6.1.1). Catalysed by aspartate aminotransferase: CTW3_03520.
* L-Cysteate <=> 3-Sulfopyruvate. L-Cysteate + 2-Oxoglutarate <=> 3-Sulfopyruvate + L-Glutamate (R02433, EC 2.6.1.1). Catalysed by aspartate aminotransferase: CTW3_03520.
* (2R)-3-Sulfolactate <=> 3-Sulfopyruvate. (2R)-3-Sulfolactate + NAD+ <=> 3-Sulfopyruvate + NADH + H+ (R07136, EC 1.1.1.37). Catalysed by malate dehydrogenase: CTW3_02055.

This pathway is Cysteine and methionine metabolism - Chlamydia trachomatis C/TW-3.
KEGG pathway ctct00270
Class: Metabolism > Amino acid metabolism
